A KEGG organism pathway
Organism: Nocardioides coralli (Prokaryotes > Bacteria > Actinomycetota > Nocardioides)
Derived from the reference map by orthology, which does not show that the pathway is active here.

Reactions:
  trans-Cinnamate => cis-3-(3-Carboxyethenyl)-3,5-cyclohexadiene-1,2-diol. trans-Cinnamate + Oxygen + NADH + H+ <=> cis-3-(3-Carboxyethenyl)-3,5-cyclohexadiene-1,2-diol + NAD+ (R06783, EC 1.14.12.19). Catalysed by 3-phenylpropionate/trans-cinnamate dioxygenase ferredoxin reductase component: K6T13_09675, K6T13_10850; 3-phenylpropionate/trans-cinnamate dioxygenase ferredoxin component: K6T13_08625.
  Phenylpropanoate => cis-3-(Carboxy-ethyl)-3,5-cyclo-hexadiene-1,2-diol. Phenylpropanoate + Oxygen + NADH + H+ <=> cis-3-(Carboxy-ethyl)-3,5-cyclo-hexadiene-1,2-diol + NAD+ (R06782, EC 1.14.12.19). Catalysed by 3-phenylpropionate/trans-cinnamate dioxygenase ferredoxin reductase component: K6T13_09675, K6T13_10850; 3-phenylpropionate/trans-cinnamate dioxygenase ferredoxin component: K6T13_08625.

Name of this pathway: Degradation of aromatic compounds - Nocardioides coralli
KEGG pathway ncq01220
Class: Pathway map

Microorganisms are known to be capable of degrading diverse chemical substances including man-made chemicals in the environment that are mostly aromatic compounds. This diagram illustrates combination patterns of reaction modules for biodegradation of aromatic compounds, consisting of three main types of ring dihydroxylation modules, followed by meta- or ortho-cleavage modules, together with an optional preprocessing module for converting methyl group to carboxyl group on the aromatic ring.
